Glycolysis / Gluconeogenesis in an organism or community that the file does not name
Subsystem of Pseudomonas_SEED_model (gregmedlock/psy_recon), a genome-scale metabolic model of an organism or community that the file does not name. It holds 22 reactions and 39 genes.
The model file names no subsystems; reactions are grouped by the subsystem or pathway that their identifiers have in BiGG, VMH, KEGG or MetaCyc, so a group may be only a fragment of its pathway.

1. ATP oxaloacetate carboxy lyase transphosphorylatingphosphoenolpyruvate forming, EC 4.1.1.49
   ATP + Oxaloacetate → ADP + CO2 + Phosphoenolpyruvate  (cytosol_0)
   Genes: PSPTO_0239

2. ITP oxaloacetate carboxy lyase adding ITP phosphoenolpyruvate forming, EC 4.1.1.32
   Oxaloacetate + ITP ⇌ CO2 + Phosphoenolpyruvate + IDP  (cytosol_0)
   Genes: PSPTO_0085

3. ATP pyruvate 2 O phosphotransferase, EC 2.7.1.40
   ATP + Pyruvate ⇌ ADP + Phosphoenolpyruvate + H+  (cytosol_0)
   Genes: PSPTO_4337

4. 2 phospho D glycerate hydro lyase phosphoenolpyruvate forming, EC 4.2.1.11
   2-Phospho-D-glycerate ⇌ H2O + Phosphoenolpyruvate  (cytosol_0)
   Genes: PSPTO_1554 or PSPTO_4616

5. GTP oxaloacetate carboxy lyase adding GTPphosphoenolpyruvate forming, EC 4.1.1.32
   Oxaloacetate + GTP → CO2 + GDP + Phosphoenolpyruvate  (cytosol_0)
   Genes: PSPTO_0085

6. acetyl-CoA:enzyme N6-(dihydrolipoyl)lysine S-acetyltransferase, EC 2.3.1.12
   Acetyl-CoA + Dihydrolipoamide ⇌ CoA + S-Acetyldihydrolipoamide  (cytosol_0)
   Genes: PSPTO_5006

7. 2-(alpha-Hydroxyethyl)thiamine diphosphate:lipoamide, EC 1.2.4.1
   Lipoamide + 2-Hydroxyethyl-ThPP ⇌ TPP + S-Acetyldihydrolipoamide  (cytosol_0)
   Genes: PSPTO_5005 or PSPTO_3860 or PSPTO_3862

8. pyruvate thiamin diphosphate acetaldehydetransferase decarboxylating, EC 1.2.4.1, 2.2.1.6, 4.1.1.1
   Pyruvate + TPP + H+ → CO2 + 2-Hydroxyethyl-ThPP  (cytosol_0)
   Genes: (PSPTO_0982 and PSPTO_0981) or (PSPTO_3860 or PSPTO_5005 or PSPTO_3862)

9. D-Glucose-1-phosphate:D-glucose-1-phosphate 6-phosphotransferase, EC 2.7.1.41
   2 H+ + 2 Glucose-1-phosphate ⇌ D-Glucose + alpha-D-glucose-1,6-biphosphate  (cytosol_0)
   Genes: PSPTO_2782

10. D glucose 1 epimerase, EC 5.1.3.3
   D-Glucose ⇌ beta-D-Glucose  (cytosol_0)
   Genes: PSPTO_1298 or PSPTO_1047

11. ATP beta D glucose 6 phosphotransferase, EC 2.7.1.1, 2.7.1.2
   ATP + beta-D-Glucose ⇌ ADP + H+ + beta-D-Glucose 6-phosphate  (cytosol_0)
   Genes: PSPTO_1289

12. beta-D-Glucose 6-phosphate ketol-isomerase, EC 5.3.1.9
   beta-D-Glucose 6-phosphate ⇌ D-fructose-6-phosphate  (cytosol_0)
   Genes: PSPTO_0959

13. alpha-D-Glucose 6-phosphate ketol-isomerase, EC 5.1.3.15, 5.3.1.9
   D-glucose-6-phosphate ⇌ beta-D-Glucose 6-phosphate  (cytosol_0)
   Genes: PSPTO_0959

14. 2-Phospho-D-glycerate 2,3-phosphomutase, EC 5.4.2.1, 5.4.2.11, 5.4.2.12
   2-Phospho-D-glycerate ⇌ 3-Phosphoglycerate  (cytosol_0)
   Genes: PSPTO_5327

15. ATP:3-phospho-D-glycerate 1-phosphotransferase, EC 2.7.2.3
   ATP + 3-Phosphoglycerate ⇌ ADP + 1,3-Bisphospho-D-glycerate  (cytosol_0)
   Genes: PSPTO_0387

16. D-Glyceraldehyde-3-phosphate:NAD+ oxidoreductase(phosphorylating), EC 1.2.1.12, 1.2.1.59
   NAD + Phosphate + Glyceraldehyde3-phosphate ⇌ NADH + H+ + 1,3-Bisphospho-D-glycerate  (cytosol_0)
   Genes: PSPTO_1287

17. 3 phospho D glycerate 1 2 phosphomutase, EC 5.4.2.1, 5.4.2.4
   H+ + 1,3-Bisphospho-D-glycerate ⇌ DPG  (cytosol_0)
   Genes: PSPTO_0083

18. D-Glyceraldehyde-3-phosphate:NADP+ oxidoreductase(phosphorylating), EC 1.2.1.13, 1.2.1.59
   NADPH + H+ + 1,3-Bisphospho-D-glycerate → NADP + Phosphate + Glyceraldehyde3-phosphate  (cytosol_0)
   Genes: PSPTO_2102 or (PSPTO_0257 or PSPTO_0300)

19. D glyceraldehyde 3 phosphate aldose ketose isomerase, EC 5.3.1.1
   Glyceraldehyde3-phosphate ⇌ Glycerone-phosphate  (cytosol_0)
   Genes: PSPTO_3493 or PSPTO_4494

20. Ethanol:NAD+ oxidoreductase, EC 1.1.1.1, 1.1.1.71
   NAD + Ethanol ⇌ NADH + H+ + Acetaldehyde  (cytosol_0)
   Genes: (PSPTO_2182 or PSPTO_2697 or PSPTO_1337 or PSPTO_2957 or PSPTO_4285) or (PSPTO_2182 or PSPTO_2697 or PSPTO_1337 or PSPTO_2957 or PSPTO_4285)

21. Acetaldehyde:NAD+ oxidoreductase, EC 1.2.1.3, 1.2.1.5
   H2O + NAD + Acetaldehyde → NADH + Acetate + 2 H+  (cytosol_0)
   Genes: PSPTO_0418 or PSPTO_0728 or PSPTO_1881 or PSPTO_2673 or PSPTO_3064 or PSPTO_0092

22. alpha-D-Glucose 1-phosphate 1,6-phosphomutase, EC 5.4.2.2, 5.4.2.5
   Glucose-1-phosphate ⇌ D-glucose-6-phosphate  (cytosol_0)
   Genes: (PSPTO_0083 or PSPTO_3035) or (PSPTO_0836 or PSPTO_3590)

Genes: PSPTO_0239, PSPTO_5005, PSPTO_3860, PSPTO_3862, PSPTO_0085, PSPTO_4337, PSPTO_1287, PSPTO_0418, PSPTO_0728, PSPTO_1881, PSPTO_2673, PSPTO_3064, PSPTO_0092, PSPTO_0959, PSPTO_3493, PSPTO_4494, PSPTO_5006, PSPTO_1289, PSPTO_2782, PSPTO_0387, PSPTO_5327, PSPTO_2182, PSPTO_2697, PSPTO_1337, PSPTO_2957, PSPTO_4285, PSPTO_0982, PSPTO_0981, PSPTO_1554, PSPTO_4616, PSPTO_0083, PSPTO_2102, PSPTO_0257, PSPTO_0300, PSPTO_3035, PSPTO_0836, PSPTO_3590, PSPTO_1298, PSPTO_1047